One subsystem of Path2Models BMID000000140248, a genome-scale metabolic model of Streptomyces coelicolor (strain ATCC BAA-471 / A3(2) / M145): 1 reaction and 4 genes.
The model assigns no subsystems; reactions are grouped by the KEGG pathway of their KEGG reaction, so a group may be only a fragment of its pathway. Arrows are two-way because the pipeline did not curate directions.

1. R04257, EC 1.14.-.-
   piceatannol <=> trans-resveratrol  (intracellular)
   Genes: SCO0583 or SCO3099 or SCO3770 or SCO7417

Subsystem: Stilbenoid, diarylheptanoid and gingerol biosynthesis